AGORA 1.03 Fusobacterium ulcerans ATCC 49185: CoA synthesis
Organism: Fusobacterium ulcerans ATCC 49185
8 reactions and 6 genes.

1. acyl-carrier protein synthase (ACPS1), EC 2.7.8.7
   apoprotein + CoA -> acyl carrier protein + H+ + adenosine 3,5-bismonophosphate(4-)  (cytosol)
   Genes: 469617.3.peg.1310

2. 2 dehydropantoate 2 reductase (DPRr)
   2-Dehydropantoate + H+ + NADPH <-> NADP+ + (R)-Pantoate  (cytosol)
   Genes: 469617.3.peg.2089

3. Pantothenate Kinase (PNTK), EC 2.7.1.33
   ATP + (R)-Pantothenate -> D-4-Phosphopantothenate + ADP + H+  (cytosol)
   Genes: 469617.3.peg.811

4. Phosphopantothenate-Cysteine Ligase (PPNCL3), EC 6.3.2, 6.3.2.5
   D-4-Phosphopantothenate + ATP + L-cysteine -> N-((R)-4-Phosphopantothenoyl)-L-cysteine + AMP + H+ + Diphosphate  (cytosol)
   Genes: 469617.3.peg.2010

5. Phosphopantothenoylcysteine Decarboxylase (PPCDC), EC 4.1.1.36
   N-((R)-4-Phosphopantothenoyl)-L-cysteine + H+ -> CO2 + Pantetheine 4-phosphate  (cytosol)
   Genes: 469617.3.peg.2010

6. Phosphopantetheine Adenylyltransferase (Ec 2.7.7.3) (PTPAT)
   ATP + H+ + Pantetheine 4-phosphate -> Dephospho-CoA + Diphosphate  (cytosol)
   Genes: 469617.3.peg.1261

7. Dephospho Coenzyme A Kinase (DPCOAK), EC 2.7.1.24
   ATP + Dephospho-CoA -> ADP + CoA + H+  (cytosol)
   Genes: 469617.3.peg.642

8. (R)-4-Phosphopantothenate:L-Cysteine Ligase Ec:6.3.2.5 (r0671)
   D-4-Phosphopantothenate + CTP + L-cysteine -> N-((R)-4-Phosphopantothenoyl)-L-cysteine + CMP + H+ + Diphosphate  (cytosol)
   Genes: 469617.3.peg.2010

Genes: 469617.3.peg.1310, 469617.3.peg.642, 469617.3.peg.2089, 469617.3.peg.811, 469617.3.peg.2010, 469617.3.peg.1261